Pathway: Carbon metabolism - Superficieibacter sp. HKU1
KEGG pathway supe01200
Organism: Superficieibacter sp. HKU1 (Prokaryotes > Bacteria > Enterobacteria > Superficieibacter)
The steps and any description are KEGG's general ones. This genome's genes are matched to them by orthology.
Class: Pathway map

Carbon metabolism is the most basic aspect of life. This map presents an overall view of central carbon metabolism, where the number of carbons is shown for each compound denoted by a circle, excluding a cofactor (CoA, CoM, THF, or THMPT) that is replaced by an asterisk. The map contains carbon utilization pathways of glycolysis (map00010), pentose phosphate pathway (map00030), and citrate cycle (map00020), and six known carbon fixation pathways (map00710 and map00720) as well as some pathways of methane metabolism (map00680). The six carbon fixation pathways are: (1) reductive pentose phosphate cycle (Calvin cycle) in plants and cyanobacteria that perform oxygenic photosynthesis, (2) reductive citrate cycle in photosynthetic green sulfur bacteria and some chemolithoautotrophs, (3) 3-hydroxypropionate bi-cycle in photosynthetic green nonsulfur bacteria, two variants of 4-hydroxybutyrate pathways in Crenarchaeota called (4) hydroxypropionate-hydroxybutyrate cycle and (5) dicarboxylate-hydroxybutyrate cycle, and (6) reductive acetyl-CoA pathway in methanogenic bacteria.

Pentose phosphate pathway (Pentose phosphate cycle) (module M00004, complete in this genome)
1) beta-D-Glucose 6-phosphate => D-Glucono-1,5-lactone 6-phosphate. beta-D-Glucose 6-phosphate + NADP+ <=> D-Glucono-1,5-lactone 6-phosphate + NADPH + H+ (R02736, EC 1.1.1.363, 1.1.1.49). Catalysed by glucose-6-phosphate 1-dehydrogenase: zwf (P0H77_12865). Alternatively: beta-D-Glucose 6-phosphate + NAD+ <=> D-Glucono-1,5-lactone 6-phosphate + NADH + H+ (R10907, EC 1.1.1.363). Catalysed by glucose-6-phosphate 1-dehydrogenase: zwf.
2) D-Glucono-1,5-lactone 6-phosphate => 6-Phospho-D-gluconate. D-Glucono-1,5-lactone 6-phosphate + H2O <=> 6-Phospho-D-gluconate (R02035, EC 3.1.1.31). Catalysed by 6-phosphogluconolactonase: pgl (P0H77_07910).
3) 6-Phospho-D-gluconate => D-Ribulose 5-phosphate. 6-Phospho-D-gluconate + NADP+ <=> D-Ribulose 5-phosphate + CO2 + NADPH + H+ (R01528, EC 1.1.1.44). Catalysed by 6-phosphogluconate dehydrogenase: gndA (P0H77_13770). Alternatively: 6-Phospho-D-gluconate + NAD+ <=> D-Ribulose 5-phosphate + CO2 + NADH + H+ (R10221, EC 1.1.1.343). Catalysed by 6-phosphogluconate dehydrogenase: gndA.
4) D-Ribulose 5-phosphate <=> D-Xylulose 5-phosphate (R01529, EC 5.1.3.1). Catalysed by ribulose-phosphate 3-epimerase: P0H77_01455, rpe (P0H77_02070).
5) From the product of step 3: D-Ribulose 5-phosphate <=> D-Ribose 5-phosphate. D-Ribose 5-phosphate <=> D-Ribulose 5-phosphate (R01056, EC 5.3.1.6). Catalysed by ribose 5-phosphate isomerase A: rpiA (P0H77_17860); ribose 5-phosphate isomerase B: rpiB (P0H77_20955).
6) D-Ribose 5-phosphate + D-Xylulose 5-phosphate <=> Sedoheptulose 7-phosphate + D-Glyceraldehyde 3-phosphate. Sedoheptulose 7-phosphate + D-Glyceraldehyde 3-phosphate <=> D-Ribose 5-phosphate + D-Xylulose 5-phosphate (R01641, EC 2.2.1.1). Catalysed by transketolase: P0H77_06955, P0H77_06960, P0H77_14920, P0H77_14925, tkt (P0H77_15460), tkt (P0H77_17940).
7) Sedoheptulose 7-phosphate + D-Glyceraldehyde 3-phosphate <=> D-Erythrose 4-phosphate + D-Fructose 6-phosphate (R08575, EC 2.2.1.2). Catalysed by transaldolase: tal (P0H77_04125), tal (P0H77_15455).
8) D-Erythrose 4-phosphate + D-Xylulose 5-phosphate <=> D-Fructose 6-phosphate + D-Glyceraldehyde 3-phosphate. D-Fructose 6-phosphate + D-Glyceraldehyde 3-phosphate <=> D-Erythrose 4-phosphate + D-Xylulose 5-phosphate (R01067, EC 2.2.1.1). Catalysed by transketolase: P0H77_06955, P0H77_06960, P0H77_14920, P0H77_14925, tkt.
9) D-Fructose 6-phosphate <=> alpha-D-Glucose 6-phosphate. alpha-D-Glucose 6-phosphate <=> D-Fructose 6-phosphate (R13199, EC 5.3.1.9). Catalysed by glucose-6-phosphate isomerase: pgi (P0H77_21285); glucose-6-phosphate isomerase, archaeal: P0H77_04300, P0H77_04305.
10) alpha-D-Glucose 6-phosphate <=> beta-D-Glucose 6-phosphate (R02739, EC 5.3.1.9). Catalysed by glucose-6-phosphate isomerase: pgi; glucose-6-phosphate isomerase, archaeal: P0H77_04300, P0H77_04305.

Glycolysis (Embden-Meyerhof pathway), glucose => pyruvate (module M00001, complete in this genome)
1) alpha-D-Glucose => alpha-D-Glucose 6-phosphate. ATP + alpha-D-Glucose <=> ADP + alpha-D-Glucose 6-phosphate (R01786, EC 2.7.1.2). Catalysed by glucokinase: glk (P0H77_15250).
2) alpha-D-Glucose 6-phosphate <=> D-Fructose 6-phosphate. Reaction R13199 (pgi, P0H77_04300, P0H77_04305), as in step 9 of module M00004.
3) D-Fructose 6-phosphate => D-Fructose 1,6-bisphosphate. ATP + D-Fructose 6-phosphate <=> ADP + D-Fructose 1,6-bisphosphate (R00756, EC 2.7.1.11). Catalysed by 6-phosphofructokinase 1: pfkA (P0H77_22360); 6-phosphofructokinase 2: pfkB (P0H77_12020).
4) D-Fructose 1,6-bisphosphate <=> Glycerone phosphate + D-Glyceraldehyde 3-phosphate (R01068, EC 4.1.2.13). Catalysed by fructose-bisphosphate aldolase, class II: P0H77_00560, P0H77_00565, fbaA (P0H77_17890); fructose-bisphosphate aldolase, class I: fbaB (P0H77_14065).
5) Glycerone phosphate <=> D-Glyceraldehyde 3-phosphate. D-Glyceraldehyde 3-phosphate <=> Glycerone phosphate (R01015, EC 5.3.1.1). Catalysed by triosephosphate isomerase (TIM): tpiA (P0H77_00690).
6) D-Glyceraldehyde 3-phosphate <=> 3-Phospho-D-glyceroyl phosphate. D-Glyceraldehyde 3-phosphate + Orthophosphate + NAD+ <=> 3-Phospho-D-glyceroyl phosphate + NADH + H+ (R01061, EC 1.2.1.12). Catalysed by glyceraldehyde 3-phosphate dehydrogenase (phosphorylating): gapA (P0H77_09770), gap (P0H77_12345).
7) 3-Phospho-D-glyceroyl phosphate <=> 3-Phospho-D-glycerate. ATP + 3-Phospho-D-glycerate <=> ADP + 3-Phospho-D-glyceroyl phosphate (R01512, EC 2.7.2.3). Catalysed by phosphoglycerate kinase: pgk (P0H77_17895).
8) 3-Phospho-D-glycerate <=> 2-Phospho-D-glycerate. 2-Phospho-D-glycerate <=> 3-Phospho-D-glycerate (R01518, EC 5.4.2.11, 5.4.2.12). Catalysed by 2,3-bisphosphoglycerate-dependent phosphoglycerate mutase: gpmA (P0H77_07830); 2,3-bisphosphoglycerate-independent phosphoglycerate mutase: gpmM (P0H77_00960); 2,3-bisphosphoglycerate-dependent phosphoglycerate mutase: gpmB (P0H77_04045).
9) 2-Phospho-D-glycerate <=> Phosphoenolpyruvate. 2-Phospho-D-glycerate <=> Phosphoenolpyruvate + H2O (R00658, EC 4.2.1.11). Catalysed by enolase 1/2/3: eno (P0H77_17215).
10) Phosphoenolpyruvate => Pyruvate. ATP + Pyruvate <=> ADP + Phosphoenolpyruvate (R00200, EC 2.7.1.40). Catalysed by pyruvate kinase: pykF (P0H77_11850), pyk (P0H77_12875).

Citrate cycle (TCA cycle, Krebs cycle) (module M00009, complete in this genome)
1) Acetyl-CoA + Oxaloacetate <=> Citrate. Citrate + CoA <=> Acetyl-CoA + H2O + Oxaloacetate (R00351, EC 2.3.3.1). Catalysed by citrate synthase: P0H77_07645.
2) Citrate => Isocitrate. Citrate <=> cis-Aconitate + H2O (R01325, EC 4.2.1.3). Catalysed by aconitate hydratase: acnA (P0H77_10110); aconitate hydratase 2 / 2-methylisocitrate dehydratase: acnB (P0H77_04770). Then: Isocitrate <=> cis-Aconitate + H2O (R01900, EC 4.2.1.3). Catalysed by aconitate hydratase: acnA; aconitate hydratase 2 / 2-methylisocitrate dehydratase: acnB. Alternatively: Citrate <=> Isocitrate (R01324, EC 4.2.1.3). Catalysed by aconitate hydratase: acnA; aconitate hydratase 2 / 2-methylisocitrate dehydratase: acnB.
3) Isocitrate => 2-Oxoglutarate. Isocitrate + NADP+ <=> Oxalosuccinate + NADPH + H+ (R01899, EC 1.1.1.42). Catalysed by isocitrate dehydrogenase: icd (P0H77_09670). Then: Oxalosuccinate <=> 2-Oxoglutarate + CO2 (R00268, EC 1.1.1.42). Catalysed by isocitrate dehydrogenase: icd. Alternatively: Isocitrate + NADP+ <=> 2-Oxoglutarate + CO2 + NADPH + H+ (R00267, EC 1.1.1.42). Catalysed by isocitrate dehydrogenase: icd.
4) 2-Oxoglutarate + Enzyme N6-(lipoyl)lysine => [Dihydrolipoyllysine-residue succinyltransferase] S-succinyldihydrolipoyllysine. 2-Oxoglutarate + Thiamin diphosphate <=> 3-Carboxy-1-hydroxypropyl-ThPP + CO2 (R00621, EC 1.2.4.2). Catalysed by 2-oxoglutarate dehydrogenase E1 component: sucA (P0H77_07670). Then: 3-Carboxy-1-hydroxypropyl-ThPP + Enzyme N6-(lipoyl)lysine <=> [Dihydrolipoyllysine-residue succinyltransferase] S-succinyldihydrolipoyllysine + Thiamin diphosphate (R03316, EC 1.2.4.2). Catalysed by 2-oxoglutarate dehydrogenase E1 component: sucA. Alternatively: 2-Oxoglutarate + Enzyme N6-(lipoyl)lysine <=> [Dihydrolipoyllysine-residue succinyltransferase] S-succinyldihydrolipoyllysine + CO2 (R01700, EC 1.2.4.2). Catalysed by 2-oxoglutarate dehydrogenase E1 component: sucA.
5) [Dihydrolipoyllysine-residue succinyltransferase] S-succinyldihydrolipoyllysine => Succinyl-CoA + Enzyme N6-(dihydrolipoyl)lysine. Succinyl-CoA + Enzyme N6-(dihydrolipoyl)lysine <=> CoA + [Dihydrolipoyllysine-residue succinyltransferase] S-succinyldihydrolipoyllysine (R02570, EC 2.3.1.61). Catalysed by 2-oxoglutarate dehydrogenase E2 component (dihydrolipoamide succinyltransferase): odhB (P0H77_07675).
6) Enzyme N6-(dihydrolipoyl)lysine => Enzyme N6-(lipoyl)lysine. Enzyme N6-(dihydrolipoyl)lysine + NAD+ <=> Enzyme N6-(lipoyl)lysine + NADH + H+ (R07618, EC 1.8.1.4). Catalysed by dihydrolipoyl dehydrogenase: lpdA (P0H77_04755).
7) Succinyl-CoA <=> Succinate. ATP + Succinate + CoA <=> ADP + Orthophosphate + Succinyl-CoA (R00405, EC 6.2.1.5). Catalysed by succinyl-CoA synthetase alpha subunit: sucD (P0H77_07685); succinyl-CoA synthetase beta subunit: sucC (P0H77_07680).
8) Succinate <=> Fumarate. Quinone + Succinate <=> Hydroquinone + Fumarate (R02164, EC 1.3.5.1). Catalysed by succinate dehydrogenase flavoprotein subunit: sdhA (P0H77_07660); succinate dehydrogenase iron-sulfur subunit: sdhB (P0H77_07665); succinate dehydrogenase cytochrome b subunit: sdhC (P0H77_07650); succinate dehydrogenase membrane anchor subunit: sdhD (P0H77_07655); succinate dehydrogenase flavoprotein subunit: frdA (P0H77_20705); succinate dehydrogenase iron-sulfur subunit: P0H77_20710; succinate dehydrogenase subunit C: frdC (P0H77_20715); succinate dehydrogenase subunit D: frdD (P0H77_20720).
9) Fumarate <=> (S)-Malate. (S)-Malate <=> Fumarate + H2O (R01082, EC 4.2.1.2). Catalysed by fumarate hydratase, class I: fumA (P0H77_11590); fumarate hydratase, class II: fumC (P0H77_11585).
10) (S)-Malate => Oxaloacetate. (S)-Malate + NAD+ <=> Oxaloacetate + NADH + H+ (R00342, EC 1.1.1.37). Catalysed by malate dehydrogenase: mdh (P0H77_02835). Alternatively: (S)-Malate + Quinone <=> Oxaloacetate + Hydroquinone (R00361, EC 1.1.5.4). Catalysed by malate dehydrogenase (quinone): mqo (P0H77_14585).

Glyoxylate cycle (module M00012, complete in this genome)
1) Acetyl-CoA + Oxaloacetate <=> Citrate. Reaction R00351 (P0H77_07645), as in step 1 of module M00009.
2) Citrate => cis-Aconitate. Reaction R01325 (acnA, acnB), as in step 2 of module M00009.
3) cis-Aconitate => Isocitrate. Reaction R01900 (acnA, acnB), as in step 2 of module M00009.
4) Isocitrate => Glyoxylate. Isocitrate <=> Succinate + Glyoxylate (R00479, EC 4.1.3.1). Catalysed by isocitrate/methylisocitrate lyase: aceA (P0H77_21405).
5) Acetyl-CoA + Glyoxylate <=> (S)-Malate. (S)-Malate + CoA <=> Acetyl-CoA + H2O + Glyoxylate (R00472, EC 2.3.3.9). Catalysed by malate synthase: aceB (P0H77_21410).
6) (S)-Malate <=> Oxaloacetate. Reaction R00342 (mdh), as in step 10 of module M00009.

Entner-Doudoroff pathway, glucose-6P => glyceraldehyde-3P + pyruvate (module M00008, complete in this genome)
1) beta-D-Glucose 6-phosphate => D-Glucono-1,5-lactone 6-phosphate. Reaction R02736 (zwf), as in step 1 of module M00004.
2) D-Glucono-1,5-lactone 6-phosphate => 6-Phospho-D-gluconate. Reaction R02035 (pgl), as in step 2 of module M00004.
3) 6-Phospho-D-gluconate => 2-Dehydro-3-deoxy-6-phospho-D-gluconate. 6-Phospho-D-gluconate <=> 2-Dehydro-3-deoxy-6-phospho-D-gluconate + H2O (R02036, EC 4.2.1.12). Catalysed by phosphogluconate dehydratase: edd (P0H77_12860).
4) 2-Dehydro-3-deoxy-6-phospho-D-gluconate <=> D-Glyceraldehyde 3-phosphate + Pyruvate (R05605, EC 4.1.2.14). Catalysed by 2-dehydro-3-deoxyphosphogluconate aldolase / (4S)-4-hydroxy-2-oxoglutarate aldolase: kdgA (P0H77_12855).

Glycine cleavage system (module M00621, complete in this genome)
1) Glycine + Lipoylprotein <=> [Protein]-S8-aminomethyldihydrolipoyllysine + CO2 (R03425, EC 1.4.4.2). Catalysed by glycine cleavage system P protein (glycine dehydrogenase): gcvP (P0H77_17805).
2) [Protein]-S8-aminomethyldihydrolipoyllysine + Tetrahydrofolate <=> Dihydrolipoylprotein + 5,10-Methylenetetrahydrofolate + Ammonia (R04125, EC 2.1.2.10). Catalysed by glycine cleavage system T protein (aminomethyltransferase): gcvT (P0H77_17815).
3) Dihydrolipoylprotein => Lipoylprotein. Dihydrolipoylprotein + NAD+ <=> Lipoylprotein + NADH + H+ (R03815, EC 1.8.1.4). Catalysed by dihydrolipoyl dehydrogenase: lpdA.
4) From the substrate of step 2: Glycine + Tetrahydrofolate => Ammonia + 5,10-Methylenetetrahydrofolate. Glycine + Tetrahydrofolate + NAD+ <=> 5,10-Methylenetetrahydrofolate + Ammonia + CO2 + NADH + H+ (R01221, EC 1.4.1.27). Catalysed by glycine cleavage system P protein (glycine dehydrogenase): gcvP; dihydrolipoyl dehydrogenase: lpdA; glycine cleavage system T protein (aminomethyltransferase): gcvT; glycine cleavage system H protein: gcvH (P0H77_17810).

Serine biosynthesis, glycerate-3P => serine (module M00020, complete in this genome)
1) 3-Phospho-D-glycerate => 3-Phosphonooxypyruvate. 3-Phospho-D-glycerate + NAD+ <=> 3-Phosphonooxypyruvate + NADH + H+ (R01513, EC 1.1.1.95). Catalysed by D-3-phosphoglycerate dehydrogenase / 2-oxoglutarate reductase: serA (P0H77_17855).
2) 3-Phosphonooxypyruvate => O-Phospho-L-serine. O-Phospho-L-serine + 2-Oxoglutarate <=> 3-Phosphonooxypyruvate + L-Glutamate (R04173, EC 2.6.1.52). Catalysed by phosphoserine aminotransferase: serC (P0H77_08640).
3) O-Phospho-L-serine => L-Serine. O-Phospho-L-serine + H2O <=> L-Serine + Orthophosphate (R00582, EC 3.1.3.3). Catalysed by phosphoserine phosphatase: serB (P0H77_04010).

Pyruvate oxidation, pyruvate => acetyl-CoA (module M00307, complete in this genome)
1) Pyruvate + Thiamin diphosphate => 2-(alpha-Hydroxyethyl)thiamine diphosphate. Pyruvate + Thiamin diphosphate <=> 2-(alpha-Hydroxyethyl)thiamine diphosphate + CO2 (R00014, EC 1.2.4.1). Catalysed by pyruvate dehydrogenase E1 component: aceE (P0H77_04745).
2) 2-(alpha-Hydroxyethyl)thiamine diphosphate + Enzyme N6-(lipoyl)lysine <=> [Dihydrolipoyllysine-residue acetyltransferase] S-acetyldihydrolipoyllysine + Thiamin diphosphate (R03270, EC 1.2.4.1). Catalysed by pyruvate dehydrogenase E1 component: aceE.
3) [Dihydrolipoyllysine-residue acetyltransferase] S-acetyldihydrolipoyllysine => Acetyl-CoA + Enzyme N6-(dihydrolipoyl)lysine. Acetyl-CoA + Enzyme N6-(dihydrolipoyl)lysine <=> CoA + [Dihydrolipoyllysine-residue acetyltransferase] S-acetyldihydrolipoyllysine (R02569, EC 2.3.1.12). Catalysed by pyruvate dehydrogenase E2 component (dihydrolipoyllysine-residue acetyltransferase): aceF (P0H77_04750).
  Alternative to steps 1-3: Pyruvate => Acetyl-CoA. Pyruvate + CoA + NAD+ <=> Acetyl-CoA + CO2 + NADH + H+ (R00209, EC 1.2.1.104). Catalysed by pyruvate dehydrogenase E1 component: aceE; dihydrolipoyl dehydrogenase: lpdA; pyruvate dehydrogenase E2 component (dihydrolipoyllysine-residue acetyltransferase): aceF. Alternatively: 2 Reduced ferredoxin + Acetyl-CoA + CO2 + 2 H+ <=> 2 Oxidized ferredoxin + Pyruvate + CoA (R01196, EC 1.2.7.1). Catalysed by pyruvate-ferredoxin/flavodoxin oxidoreductase: nifJ (P0H77_10550). Alternatively: Pyruvate + CoA + Oxidized flavodoxin <=> Acetyl-CoA + CO2 + Reduced flavodoxin (R10866, EC 1.2.8.1). Catalysed by pyruvate-ferredoxin/flavodoxin oxidoreductase: nifJ.
4) Enzyme N6-(dihydrolipoyl)lysine => Enzyme N6-(lipoyl)lysine. Reaction R07618 (lpdA), as in step 6 of module M00009.

Cysteine biosynthesis, serine => cysteine (module M00021, complete in this genome)
1) L-Serine => O-Acetyl-L-serine. L-Serine + Acetyl-CoA <=> O-Acetyl-L-serine + CoA (R00586, EC 2.3.1.30). Catalysed by serine O-acetyltransferase: cysE (P0H77_00985).
2) O-Acetyl-L-serine + Hydrogen sulfide => L-Cysteine. O-Acetyl-L-serine + Hydrogen sulfide <=> L-Cysteine + Acetate (R00897, EC 2.5.1.47). Catalysed by cysteine synthase: P0H77_06150, cysK (P0H77_15360).

Phosphate acetyltransferase-acetate kinase pathway, acetyl-CoA => acetate (module M00579, complete in this genome)
1) Acetyl-CoA <=> Acetyl phosphate. Acetyl-CoA + Orthophosphate <=> CoA + Acetyl phosphate (R00230, EC 2.3.1.8). Catalysed by phosphate acetyltransferase: pta (P0H77_14880).
2) Acetyl phosphate <=> Acetate. ATP + Acetate <=> ADP + Acetyl phosphate (R00315, EC 2.7.2.1). Catalysed by acetate kinase: ackA (P0H77_14875).

Reductive pentose phosphate cycle (Calvin cycle) (module M00165, partly present)
1) CO2 + D-Ribulose 1,5-bisphosphate => 3-Phospho-D-glycerate. Reaction R00024. No gene is listed for this step.
2) 3-Phospho-D-glycerate <=> 3-Phospho-D-glyceroyl phosphate. Reaction R01512 (pgk), as in step 7 of module M00001.
3) 3-Phospho-D-glyceroyl phosphate <=> D-Glyceraldehyde 3-phosphate. Reaction R01061 (gapA, gap), as in step 6 of module M00001.
4) D-Glyceraldehyde 3-phosphate <=> Glycerone phosphate. Reaction R01015 (tpiA), as in step 5 of module M00001.
5) D-Glyceraldehyde 3-phosphate + Glycerone phosphate <=> D-Fructose 1,6-bisphosphate. Reaction R01068 (P0H77_00560, P0H77_00565, fbaA, fbaB), as in step 4 of module M00001.
6) D-Fructose 1,6-bisphosphate => D-Fructose 6-phosphate. D-Fructose 1,6-bisphosphate + H2O <=> D-Fructose 6-phosphate + Orthophosphate (R00762, EC 3.1.3.11). Catalysed by fructose-1,6-bisphosphatase II: glpX (P0H77_00710), glpX (P0H77_17920); fructose-1,6-bisphosphatase I: fbp (P0H77_02950).
7) D-Fructose 6-phosphate + D-Glyceraldehyde 3-phosphate <=> D-Erythrose 4-phosphate + D-Xylulose 5-phosphate. Reaction R01067 (P0H77_06955, P0H77_06960, P0H77_14920, P0H77_14925, tkt), as in step 8 of module M00004.
8) D-Erythrose 4-phosphate + Glycerone phosphate => Sedoheptulose 1,7-bisphosphate. Sedoheptulose 1,7-bisphosphate <=> Glycerone phosphate + D-Erythrose 4-phosphate (R01829, EC 4.1.2.13). Catalysed by fructose-bisphosphate aldolase, class II: P0H77_00560, P0H77_00565, fbaA; fructose-bisphosphate aldolase, class I: fbaB.
9) From the product of step 7: D-Erythrose 4-phosphate + D-Fructose 6-phosphate <=> Sedoheptulose 7-phosphate + D-Glyceraldehyde 3-phosphate. Reaction R08575 (tal), as in step 7 of module M00004.
10) From the product of step 8: Sedoheptulose 1,7-bisphosphate => Sedoheptulose 7-phosphate. Reaction R01845. No gene is listed for this step.
11) Sedoheptulose 7-phosphate + D-Glyceraldehyde 3-phosphate <=> D-Ribose 5-phosphate + D-Xylulose 5-phosphate. Reaction R01641 (P0H77_06955, P0H77_06960, P0H77_14920, P0H77_14925, tkt), as in step 6 of module M00004.
12) D-Ribose 5-phosphate <=> D-Ribulose 5-phosphate. Reaction R01056 (rpiA, rpiB), as in step 5 of module M00004.
13) From the product of step 11: D-Xylulose 5-phosphate <=> D-Ribulose 5-phosphate. Reaction R01529 (P0H77_01455, rpe), as in step 4 of module M00004.
14) D-Ribulose 5-phosphate => D-Ribulose 1,5-bisphosphate. ATP + D-Ribulose 5-phosphate <=> ADP + D-Ribulose 1,5-bisphosphate (R01523, EC 2.7.1.19). Catalysed by phosphoribulokinase: P0H77_02230.

Reductive citrate cycle (Arnon-Buchanan cycle) (module M00173, partly present)
1) Acetyl-CoA <=> Pyruvate. Reaction R01196 (nifJ), as in the alternative to steps 1-3 of module M00307. Alternatively: Reaction R10866 (nifJ), as in the alternative to steps 1-3 of module M00307.
2) Pyruvate => Phosphoenolpyruvate. ATP + Pyruvate + H2O <=> AMP + Phosphoenolpyruvate + Orthophosphate (R00199, EC 2.7.9.2). Catalysed by pyruvate, water dikinase: ppsA (P0H77_11925).
3) Phosphoenolpyruvate => Oxaloacetate. Orthophosphate + Oxaloacetate <=> H2O + Phosphoenolpyruvate + CO2 (R00345, EC 4.1.1.31). Catalysed by phosphoenolpyruvate carboxylase: ppc (P0H77_22225).
4) Oxaloacetate <=> (S)-Malate. Reaction R00342 (mdh), as in step 10 of module M00009.
5) (S)-Malate <=> Fumarate. Reaction R01082 (fumA, fumC), as in step 9 of module M00009.
6) Fumarate <=> Succinate. Reaction R02164 (sdhA, sdhB, sdhC, sdhD, frdA, P0H77_20710, frdC, frdD), as in step 8 of module M00009.
7) Succinate <=> Succinyl-CoA. Reaction R00405 (sucD, sucC), as in step 7 of module M00009.
8) Succinyl-CoA <=> 2-Oxoglutarate. Reaction R01197. No gene is listed for this step.
9) 2-Oxoglutarate <=> Isocitrate. Reaction R00267 (icd), as in step 3 of module M00009.
10) Isocitrate => cis-Aconitate. Reaction R01900 (acnA, acnB), as in step 2 of module M00009.
11) cis-Aconitate => Citrate. Reaction R01325 (acnA, acnB), as in step 2 of module M00009.
12) Citrate => (3S)-Citryl-CoA. Reaction R01322. No gene is listed for this step.
13) (3S)-Citryl-CoA => Oxaloacetate + Acetyl-CoA. Reaction R00354. No gene is listed for this step.

Further reactions
  Acetyl-CoA => Malonyl-CoA. ATP + Acetyl-CoA + HCO3- <=> ADP + Orthophosphate + Malonyl-CoA (R00742, EC 6.4.1.2). Catalysed by acetyl-CoA carboxylase, biotin carboxylase subunit: accC (P0H77_02725); acetyl-CoA carboxylase carboxyl transferase subunit alpha: accA (P0H77_05130); acetyl-CoA carboxylase carboxyl transferase subunit beta: accD (P0H77_15050); acetyl-CoA carboxylase biotin carboxyl carrier protein: accB (P0H77_02730).
  3-Hydroxypropionyl-CoA => Propenoyl-CoA. 3-Hydroxypropionyl-CoA <=> Propenoyl-CoA + H2O (R03045, EC 4.2.1.17). Catalysed by 3-hydroxyacyl-CoA dehydrogenase / enoyl-CoA hydratase / 3-hydroxybutyryl-CoA epimerase: fadJ (P0H77_15165); 3-hydroxyacyl-CoA dehydrogenase / enoyl-CoA hydratase / 3-hydroxybutyryl-CoA epimerase / enoyl-CoA isomerase: fadB (P0H77_21680).
  Succinyl-CoA => Succinate semialdehyde. Succinyl-CoA + NADPH + H+ <=> Succinate semialdehyde + NADP+ + CoA (R09280, EC 1.2.1.76). Catalysed by succinate-semialdehyde dehydrogenase: P0H77_08030.
  Crotonoyl-CoA <=> (S)-3-Hydroxybutanoyl-CoA. (S)-3-Hydroxybutanoyl-CoA <=> Crotonoyl-CoA + H2O (R03026, EC 4.2.1.17). Catalysed by 3-hydroxyacyl-CoA dehydrogenase / enoyl-CoA hydratase / 3-hydroxybutyryl-CoA epimerase: fadJ; 3-hydroxyacyl-CoA dehydrogenase / enoyl-CoA hydratase / 3-hydroxybutyryl-CoA epimerase / enoyl-CoA isomerase: fadB.
  (S)-3-Hydroxybutanoyl-CoA <=> Acetoacetyl-CoA. (S)-3-Hydroxybutanoyl-CoA + NAD+ <=> Acetoacetyl-CoA + NADH + H+ (R01975, EC 1.1.1.35). Catalysed by 3-hydroxyacyl-CoA dehydrogenase / enoyl-CoA hydratase / 3-hydroxybutyryl-CoA epimerase: fadJ; 3-hydroxyacyl-CoA dehydrogenase / enoyl-CoA hydratase / 3-hydroxybutyryl-CoA epimerase / enoyl-CoA isomerase: fadB.
  Acetoacetyl-CoA <=> Acetyl-CoA. 2 Acetyl-CoA <=> CoA + Acetoacetyl-CoA (R00238, EC 2.3.1.9). Catalysed by acetyl-CoA C-acetyltransferase: P0H77_17540.
  Hydrogen peroxide => Oxygen. 2 Hydrogen peroxide <=> Oxygen + 2 H2O (R00009, EC 1.11.1.6). Catalysed by catalase: katE (P0H77_09975), katA (P0H77_14705).
  Glycine => L-Serine. 5,10-Methylenetetrahydrofolate + Glycine + H2O <=> Tetrahydrofolate + L-Serine (R00945, EC 2.1.2.1). Catalysed by glycine hydroxymethyltransferase: P0H77_15910.
  Acetate => Acetyl-CoA. ATP + Acetate + CoA <=> AMP + Diphosphate + Acetyl-CoA (R00235, EC 6.2.1.1). Catalysed by acetyl-CoA synthetase: acs (P0H77_21010).
  CO2 => Formate. CO2 + Hydrogen <=> Formate (R12754, EC 1.17.98.5). Catalysed by formate dehydrogenase (hydrogenase) / hydrogen-dependent carbon dioxide reductase: fdhF (P0H77_16855), fdhF (P0H77_20990).
  10-Formyltetrahydrofolate => 5,10-Methenyltetrahydrofolate. 5,10-Methenyltetrahydrofolate + H2O <=> 10-Formyltetrahydrofolate + H+ (R01655, EC 3.5.4.9). Catalysed by methylenetetrahydrofolate dehydrogenase (NADP+) / methenyltetrahydrofolate cyclohydrolase: folD (P0H77_06560).
  5,10-Methenyltetrahydrofolate => 5,10-Methylenetetrahydrofolate. 5,10-Methylenetetrahydrofolate + NADP+ <=> 5,10-Methenyltetrahydrofolate + NADPH (R01220, EC 1.5.1.5). Catalysed by methylenetetrahydrofolate dehydrogenase (NADP+) / methenyltetrahydrofolate cyclohydrolase: folD.
  5,10-Methylenetetrahydrofolate => 5-Methyltetrahydrofolate. 5-Methyltetrahydrofolate + NAD+ <=> 5,10-Methylenetetrahydrofolate + NADH + H+ (R07168, EC 1.5.1.54). Catalysed by methylenetetrahydrofolate reductase (NADH): metF (P0H77_22285).
  2-Dehydro-3-deoxy-D-gluconate => 2-Dehydro-3-deoxy-6-phospho-D-gluconate. ATP + 2-Dehydro-3-deoxy-D-gluconate <=> ADP + 2-Dehydro-3-deoxy-6-phospho-D-gluconate (R01541, EC 2.7.1.45). Catalysed by 2-dehydro-3-deoxygluconokinase: P0H77_01235, P0H77_01365.
  D-arabino-Hex-3-ulose 6-phosphate <=> D-Fructose 6-phosphate (R05339, EC 5.3.1.27). Catalysed by 6-phospho-3-hexuloisomerase: P0H77_01460.
  Oxaloacetate => Phosphoenolpyruvate. ATP + Oxaloacetate <=> ADP + Phosphoenolpyruvate + CO2 (R00341, EC 4.1.1.49). Catalysed by phosphoenolpyruvate carboxykinase (ATP): pckA (P0H77_01990).
  (S)-Malate <=> Pyruvate + CO2. (S)-Malate + NADP+ <=> Pyruvate + CO2 + NADPH + H+ (R00216, EC 1.1.1.40). Catalysed by malate dehydrogenase (oxaloacetate-decarboxylating)(NADP+): maeB (P0H77_15450).
  D-Ribose 5-phosphate <=> 5-Phospho-alpha-D-ribose 1-diphosphate. ATP + D-Ribose 5-phosphate <=> AMP + 5-Phospho-alpha-D-ribose 1-diphosphate (R01049, EC 2.7.6.1). Catalysed by ribose-phosphate pyrophosphokinase: prs (P0H77_02250), prs (P0H77_12310).
  (Z)-But-2-ene-1,2,3-tricarboxylate <=> (2S,3R)-3-Hydroxybutane-1,2,3-tricarboxylate. (2S,3R)-3-Hydroxybutane-1,2,3-tricarboxylate <=> (Z)-But-2-ene-1,2,3-tricarboxylate + H2O (R04425, EC 4.2.1.99). Catalysed by aconitate hydratase 2 / 2-methylisocitrate dehydratase: acnB; aconitate hydratase A / 2-methylisocitrate dehydratase: acnA.
  Succinate semialdehyde <=> 4-Hydroxybutanoic acid. 4-Hydroxybutanoic acid + NAD+ <=> Succinate semialdehyde + NADH + H+ (R01644, EC 1.1.1.61). Catalysed by 4-hydroxybutyrate dehydrogenase / sulfolactaldehyde 3-reductase: yihU (P0H77_22760).
  2-Oxoglutarate => Succinyl-CoA. 2-Oxoglutarate + CoA + NAD+ <=> Succinyl-CoA + CO2 + NADH + H+ (R08549, EC 1.2.1.105). Catalysed by 2-oxoglutarate dehydrogenase E1 component: sucA; dihydrolipoyl dehydrogenase: lpdA; 2-oxoglutarate dehydrogenase E2 component (dihydrolipoamide succinyltransferase): odhB.
  alpha-D-Glucose 6-phosphate <=> beta-D-Fructose 6-phosphate (R02740, EC 5.3.1.9). Catalysed by glucose-6-phosphate isomerase: pgi; glucose-6-phosphate isomerase, archaeal: P0H77_04300, P0H77_04305.
  L-Serine => Ammonia + Pyruvate. L-Serine <=> Pyruvate + Ammonia (R00220, EC 4.3.1.17, 4.3.1.19). Catalysed by L-serine dehydratase: sdaA (P0H77_12670), P0H77_17310, tdcG (P0H77_19645); threonine dehydratase: tdcB (P0H77_19665), ilvA (P0H77_22090).
  Ammonia => Carbamoyl phosphate. ATP + Ammonia + HCO3- <=> ADP + Carbamoyl phosphate + H2O (R00150, EC 2.7.2.2). Catalysed by carbamate kinase: arcC (P0H77_03150).
  Formate => CO2. Formate + NAD+ <=> H+ + CO2 + NADH (R00519, EC 1.17.1.9). Catalysed by formate dehydrogenase major subunit: fdhF (P0H77_17645), fdnG (P0H77_22635); formate dehydrogenase iron-sulfur subunit: fdxH (P0H77_22640); formate dehydrogenase subunit gamma: fdoI (P0H77_22645).
  D-Gluconic acid => 6-Phospho-D-gluconate. ATP + D-Gluconic acid <=> ADP + 6-Phospho-D-gluconate (R01737, EC 2.7.1.12). Catalysed by gluconokinase: gntK (P0H77_01800).
  Formaldehyde => Formate. S-Formylglutathione + H2O <=> Formate + Glutathione (R00527, EC 3.1.2.12). Catalysed by S-formylglutathione hydrolase: fghA (P0H77_14420).
  Formaldehyde => Formate. S-(Hydroxymethyl)glutathione + NAD+ <=> S-Formylglutathione + NADH + H+ (R06983, EC 1.1.1.284). Catalysed by S-(hydroxymethyl)glutathione dehydrogenase / alcohol dehydrogenase: P0H77_10720.
  D-Glucono-1,5-lactone => D-Gluconic acid. D-Glucono-1,5-lactone + H2O <=> D-Gluconic acid (R01519, EC 3.1.1.17). Catalysed by gluconolactonase: P0H77_00830.

Modules complete in this genome
  Serine biosynthesis, glycerate-3P => serine (M00020)
  Cysteine biosynthesis, serine => cysteine (M00021)
  Citrate cycle, first carbon oxidation, oxaloacetate => 2-oxoglutarate (M00010)
  Citrate cycle, second carbon oxidation, 2-oxoglutarate => oxaloacetate (M00011)
  Glyoxylate cycle (M00012)
  Glycolysis, core module involving three-carbon compounds (M00002)
  Pentose phosphate pathway (Pentose phosphate cycle) (M00004)
  PRPP biosynthesis, ribose-5P => PRPP (M00005)
  Pentose phosphate pathway, oxidative phase, glucose-6P => ribulose-5P (M00006)
  Glycolysis (Embden-Meyerhof pathway), glucose => pyruvate (M00001)
  Pentose phosphate pathway, non-oxidative phase, fructose-6P => ribose-5P (M00007)
  Entner-Doudoroff pathway, glucose-6P => glyceraldehyde-3P + pyruvate (M00008)
  Citrate cycle (TCA cycle, Krebs cycle) (M00009)
  Glycine cleavage system (M00621)
  Phosphate acetyltransferase-acetate kinase pathway, acetyl-CoA => acetate (M00579)
  CAM (Crassulacean acid metabolism), dark (M00168)
  Pyruvate oxidation, pyruvate => acetyl-CoA (M00307)
